A KEGG organism pathway
Organism: Formosa sp. Hel3_A1_48 (Prokaryotes > Bacteria > Bacteroidota > Formosa)
The steps and any description are KEGG's general ones. This genome's genes are matched to them by orthology.

## Genes
* FORMA_06340: D-alanine--D-alanine ligase [K01921; EC 6.3.2.4]
* FORMA_11740: alanine racemase [K01775; EC 5.1.1.1]
* FORMA_05540: UDP-N-acetylmuramoyl-tripeptide--D-alanyl-D-alanine ligase [K01929; EC 6.3.2.10]
* FORMA_07410: phospho-N-acetylmuramoyl-pentapeptide-transferas e [K01000; EC 2.7.8.13]
* FORMA_07380: UDP-diphospho-muramoylpentapeptide beta-N-acetylglucosaminyltransferase [K02563; EC 2.4.1.227]

Name of this pathway: Vancomycin resistance - Formosa sp. Hel3_A1_48
KEGG pathway foh01502
Class: Human Diseases > Drug resistance: antimicrobial

Vancomycin (VCM) is a glycopeptide antibiotic agent that inhibits the synthesis of peptidolgycan in the production of bacterial cell walls. It is active in most Gram-positive bacteria and acts by binding to the D-Ala-D-Ala C-terminus of pentapeptide, thus blocking the addition of subunits to the peptidoglycan backbone. The resistance to VCM was first described among enterococci in the late 1980s in Europe. Subsequently, vancomycin-resistant enteococci (VRE) have been observed in many countries. The genes encoding resistance are carried on plasmids that can tranfer themselves from cell to cell and on tranponsons that can jump from plamids to the chromosome. Up to now, at least six resistance operon types are characterized, namely VanA, VanB, VanC, VanD, VanE and VanG. The VanA and VanB operons are detected on plasmids or in the chromosome, whereas the rest are found in the chromosome. In addition, Streptomyces, which is non-pathogenic, non-glycopeptide-producing actinomycete, also shows high-level resistance to VCM. In Streptomyces, novel genes (vanK and vanJ) are characterized with no counterparts found in the resistance clusters of pathogenic bacteria. The expression of vancomycin resistance pathway is induced by the VanS-VanR two component system, and D-Ala-D-Lac or D-Ala-D-Ser dipsipeptides are formed in place of D-Ala-D-Ala dipeptide. Thus, VCM cannot bind to pentadepsipeptide[D-Lac] or pentadepsipeptide[D-Ser]. The D-Ala-D-Lac variation shows high levels of resistance to VCM, especially in VanA type, wheras the D-Ala-D-Ser variation shows low levels of resistance. The modified pepidoglycan can interact with cross-linking enzymes (PBPs), thus cell wall is successfully formed.
